formaldehyde assimilation III (dihydroxyacetone cycle) in an organism or community that the file does not name
Subsystem of C_acetobutylicum (DriesClose/Validation-PaRMMoSaHN), a genome-scale metabolic model of an organism or community that the file does not name. It holds 27 reactions and 12 genes.

reaction | equation | compartment | EC | gene rule | PMID
D-Fructose-1,6-bisphosphate 1-phosphohydrolase | H2O + D-fructose-1,6-bisphosphate => Phosphate + D-fructose-6-phosphate | cytosol | 3.1.3.11 | BCPNCO_05745 | -
D-Fructose 6-phosphate:D-glyceraldehyde-3-phosphate glycolaldehyde transferase | D-fructose-6-phosphate + Glyceraldehyde3-phosphate <=> D-Xylulose5-phosphate + D-Erythrose4-phosphate | cytosol | 2.2.1.1 | BCPNCO_04985 or BCPNCO_07055 | -
D-Xylulose-5-phosphate:formaldehyde glycolaldehydetransferase | Formaldehyde + D-Xylulose5-phosphate => Glycerone + Glyceraldehyde3-phosphate | cytosol | 2.2.1.3 | BCPNCO_04985 or BCPNCO_07055 | -
D-glyceraldehyde-3-phosphate aldose-ketose-isomerase | Glyceraldehyde3-phosphate <=> Glycerone-phosphate | cytosol | 5.3.1.1 | BCPNCO_03805 | -
D-fructose-1,6-bisphosphate D-glyceraldehyde-3-phosphate-lyase (glycerone-phosphate-forming) | D-fructose-1,6-bisphosphate <=> Glycerone-phosphate + Glyceraldehyde3-phosphate | cytosol | 4.1.2.13, 4.1.2.7 | BCPNCO_04390 or BCPNCO_15090 or BCPNCO_19440 | -
Sedoheptulose 1,7-bisphosphate D-glyceraldehyde-3-phosphate-lyase | Sedoheptulose 1,7-bisphosphate <=> Glycerone-phosphate + D-Erythrose4-phosphate | cytosol | 4.1.2.13, 4.1.2.7 | BCPNCO_04390 or BCPNCO_15090 or BCPNCO_19440 | -
D-Fructose 1-phosphate D-glyceraldehyde-3-phosphate-lyase | D-fructose-1-phosphate <=> Glycerone-phosphate + D-Glyceraldehyde | cytosol | 4.1.2.13, 4.1.2.7 | BCPNCO_04390 or BCPNCO_15090 or BCPNCO_19440 | -
beta-D-fructose-1,6-bisphosphate D-glyceraldehyde-3-phosphate-lyase (glycerone-phosphate-forming) | 1,6-di-O-phosphonato-beta-D-fructofuranose <=> Glycerone-phosphate + Glyceraldehyde3-phosphate | cytosol | 4.1.2.13, 4.1.2.7 | BCPNCO_04390 or BCPNCO_15090 or BCPNCO_19440 | -
D-Glyceraldehyde-3-phosphate:NAD+ oxidoreductase(phosphorylating) | Phosphate + NAD + Glyceraldehyde3-phosphate <=> H+ + NADH + 1,3-Bisphospho-D-glycerate | cytosol | 1.2.1.12 | BCPNCO_03795 | -
ATP:3-phospho-D-glycerate 1-phosphotransferase | 3-Phosphoglycerate + ATP <=> ADP + 1,3-Bisphospho-D-glycerate | cytosol | 2.7.2.3 | BCPNCO_03800 | -
Sedoheptulose-7-phosphate:D-glyceraldehyde-3-phosphate glycolaldehyde transferase | Glyceraldehyde3-phosphate + Sedoheptulose7-phosphate <=> ribose-5-phosphate + D-Xylulose5-phosphate | cytosol | 2.2.1.1 | BCPNCO_04985 or BCPNCO_07055 | -
D-ribose-5-phosphate aldose-ketose-isomerase | ribose-5-phosphate <=> D-Ribulose5-phosphate | cytosol | 5.3.1.6 | BCPNCO_14740 | -
D-Ribulose-5-phosphate 3-epimerase | D-Ribulose5-phosphate <=> D-Xylulose5-phosphate | cytosol | 5.1.3.1 | BCPNCO_08930 | -
D-xylulose-5-phosphate:thiamin diphosphate glycolaldehydetransferase | TPP + D-Xylulose5-phosphate <=> Glyceraldehyde3-phosphate + 2-(1,2-Dihydroxyethyl)-TPP | cytosol | 2.2.1.1 | BCPNCO_04985 or BCPNCO_07055 | -
sedoheptulose-7-phosphate:D-glyceraldehyde-3-phosphate glyceronetransferase | Glyceraldehyde3-phosphate + Sedoheptulose7-phosphate <=> D-fructose-6-phosphate + D-Erythrose4-phosphate | cytosol | 2.2.1.2 | BCPNCO_07050 | -
beta-D-Fructose 6-phosphate:D-glyceraldehyde-3-phosphate glycolaldehyde transferase | Glyceraldehyde3-phosphate + 6-O-phosphonato-beta-D-fructofuranose <=> D-Xylulose5-phosphate + D-Erythrose4-phosphate | cytosol | 2.2.1.1 | BCPNCO_04985 or BCPNCO_07055 | -
Sedoheptulose-7-phosphate:D-glyceraldehyde-3-phosphate glycolaldehyde transferase | Glyceraldehyde3-phosphate + Sedoheptulose7-phosphate <=> D-Xylulose5-phosphate + alpha-D-Ribose 5-phosphate | cytosol | 2.2.1.1 | BCPNCO_04985 or BCPNCO_07055 | -
D-ribose-5-phosphate aldose-ketose-isomerase | alpha-D-Ribose 5-phosphate <=> D-Ribulose5-phosphate | cytosol | 5.3.1.6 | BCPNCO_14740 | -
sedoheptulose-7-phosphate:D-glyceraldehyde-3-phosphate glycolaldehydetransferase | Aminofructose 6-phosphate + alpha-D-Ribose 5-phosphate <=> Sedoheptulose7-phosphate + Iminoerythrose 4-phosphate | cytosol | 2.2.1.1 | BCPNCO_04985 or BCPNCO_07055 | -
sedoheptulose-7-phosphate:D-glyceraldehyde-3-phosphate glycolaldehydetransferase | ribose-5-phosphate + Aminofructose 6-phosphate <=> Sedoheptulose7-phosphate + Iminoerythrose 4-phosphate | cytosol | 2.2.1.1 | BCPNCO_04985 or BCPNCO_07055 | -
D-Sedoheptulose-7-phosphate:thiamin diphosphate glycolaldehydetransferase | TPP + Sedoheptulose7-phosphate <=> ribose-5-phosphate + 2-(1,2-Dihydroxyethyl)-TPP | cytosol | 2.2.1.1 | BCPNCO_04985 or BCPNCO_07055 | -
alpha,beta-Dihydroxyethyl-TPP:formaldehyde glycolaldehydetransferase | Formaldehyde + 2-(1,2-Dihydroxyethyl)-TPP => TPP + Glycerone | cytosol | 2.2.1.3 | BCPNCO_04985 or BCPNCO_07055 | -
D-Sedoheptulose-7-phosphate:thiamin diphosphate glycolaldehydetransferase | TPP + Sedoheptulose7-phosphate <=> 2-(1,2-Dihydroxyethyl)-TPP + alpha-D-Ribose 5-phosphate | cytosol | 2.2.1.1 | BCPNCO_04985 or BCPNCO_07055 | -
ATP:glycerone phosphotransferase | ATP + Glycerone => H+ + ADP + Glycerone-phosphate | cytosol | 2.7.1.29 | - | -
beta-D-Fructose 1,6-bisphosphate 1-phosphohydrolase | H2O + 1,6-di-O-phosphonato-beta-D-fructofuranose => Phosphate + 6-O-phosphonato-beta-D-fructofuranose | cytosol | 3.1.3.11 | BCPNCO_05745 | -
Fructose-bisphosphatase | H2O + 1,6-di-O-phosphonato-beta-D-fructofuranose => Phosphate + D-fructose-6-phosphate | cytosol | 3.1.3.11 | BCPNCO_05745 | -
Ribulose Phosphate 3 Epimerase | L-ribulose-5-phosphate <=> L-Xylulose 5-phosphate | cytosol | 5.1.3.1 | BCPNCO_08930 | -